AGORA 1.03 Succinatimonas hippei YIT 12066: Transport, extracellular
Organism: Succinatimonas hippei YIT 12066
117 reactions and 81 genes.

reaction | equation | compartment | EC | gene rule | PMID
2HYOXPLACt2r: 2-Hydroxyphenylacetate transport in via proton symport reversible | 2-Hydroxyphenylacetate [extracellular space] + H+ [extracellular space] <=> 2-Hydroxyphenylacetate [cytosol] + H+ [cytosol] | several | - | - | -
4HBZt2: 4-Hydroxybenzoate transport via proton symport | 4-hydroxybenzoate [extracellular space] + H+ [extracellular space] <=> 4-hydroxybenzoate [cytosol] + H+ [cytosol] | several | - | - | -
ACt2r: Acetate Reversible Transport via Proton Symport | acetate [extracellular space] + H+ [extracellular space] <=> acetate [cytosol] + H+ [cytosol] | several | - | - | -
ADNCNT3tc: Adenosine Transport Cnt3 | Adenosine [extracellular space] + H+ [extracellular space] <=> Adenosine [cytosol] + H+ [cytosol] | several | - | 762983.3.peg.871 | -
ALAASPabc: L-alanyl-L-aspartate transport via ABC system | L-alanyl-L-aspartate [extracellular space] + ATP [cytosol] + H2O [cytosol] => ADP [cytosol] + L-alanyl-L-aspartate [cytosol] + H+ [cytosol] + phosphate [cytosol] | several | - | 762983.3.peg.50 and 762983.3.peg.53 and 762983.3.peg.54 | -
ALAGLNabc: L-alanyl-L-glutamine transport via ABC system | L-alanyl-L-glutamine [extracellular space] + ATP [cytosol] + H2O [cytosol] => ADP [cytosol] + L-alanyl-L-glutamine [cytosol] + H+ [cytosol] + phosphate [cytosol] | several | - | 762983.3.peg.50 and 762983.3.peg.53 and 762983.3.peg.54 | -
ALAGLUabc: L-alanyl-L-glutamate transport via ABC system | L-alanyl-L-glutamate [extracellular space] + ATP [cytosol] + H2O [cytosol] => ADP [cytosol] + L-alanyl-L-glutamate [cytosol] + H+ [cytosol] + phosphate [cytosol] | several | - | 762983.3.peg.50 and 762983.3.peg.53 and 762983.3.peg.54 | -
ALAGLYabc: L-alanylglycine transport via ABC system | L-alanylglycine [extracellular space] + ATP [cytosol] + H2O [cytosol] => ADP [cytosol] + L-alanylglycine [cytosol] + H+ [cytosol] + phosphate [cytosol] | several | - | 762983.3.peg.50 and 762983.3.peg.53 and 762983.3.peg.54 | -
ALAHISabc: L-alanyl-L-histidine transport via ABC system | L-alanyl-L-histidine [extracellular space] + ATP [cytosol] + H2O [cytosol] => ADP [cytosol] + L-alanyl-L-histidine [cytosol] + H+ [cytosol] + phosphate [cytosol] | several | - | 762983.3.peg.50 and 762983.3.peg.53 and 762983.3.peg.54 | -
ALALEUabc: L-alanyl-L-leucine transport via ABC system | L-alanyl-L-leucine [extracellular space] + ATP [cytosol] + H2O [cytosol] => ADP [cytosol] + L-alanyl-L-leucine [cytosol] + H+ [cytosol] + phosphate [cytosol] | several | - | 762983.3.peg.50 and 762983.3.peg.53 and 762983.3.peg.54 | -
ALATHRabc: L-alanyl-L-threonine transport via ABC system | L-alanyl-L-threonine [extracellular space] + ATP [cytosol] + H2O [cytosol] => ADP [cytosol] + L-alanyl-L-threonine [cytosol] + H+ [cytosol] + phosphate [cytosol] | several | - | 762983.3.peg.50 and 762983.3.peg.53 and 762983.3.peg.54 | -
ALAt2r: L-Alanine Reversible Transport via Proton Symport | L-alanine [extracellular space] + H+ [extracellular space] <=> L-alanine [cytosol] + H+ [cytosol] | several | - | - | -
ALLTNt2r: Allatoin transport in via proton symport | Allantoin [extracellular space] + H+ [extracellular space] <=> Allantoin [cytosol] + H+ [cytosol] | several | - | 762983.3.peg.143 | -
ARBTpts: arbutin transport via PEP:Pyr PTS | Arbutin [extracellular space] + Phosphoenolpyruvate [cytosol] => Arbutin 6-phosphate [cytosol] + pyruvate [cytosol] | several | - | 762983.3.peg.2015 and 762983.3.peg.216 | -
ARBabc: L-arabinose transport via ABC system | L-arabinose [extracellular space] + ATP [cytosol] + H2O [cytosol] => ADP [cytosol] + L-arabinose [cytosol] + H+ [cytosol] + phosphate [cytosol] | several | 3.6.3.17 | 762983.3.peg.1459 and 762983.3.peg.1460 and 762983.3.peg.1461 | -
ARGabc: L-arginine transport via ABC system | L-argininium(1+) [extracellular space] + ATP [cytosol] + H2O [cytosol] => ADP [cytosol] + L-argininium(1+) [cytosol] + H+ [cytosol] + phosphate [cytosol] | several | 3.6.3.21 | - | -
ASNt2r: L-asparagine reversible transport via proton symport | L-asparagine [extracellular space] + H+ [extracellular space] <=> L-asparagine [cytosol] + H+ [cytosol] | several | - | - | -
ASPt2r: L-aspartate reversible transport via proton symport | L-aspartate(1-) [extracellular space] + H+ [extracellular space] <=> L-aspartate(1-) [cytosol] + H+ [cytosol] | several | - | - | -
BTNabc: Biotin transport via ABC system | ATP [cytosol] + Biotin [extracellular space] + H2O [cytosol] => ADP [cytosol] + Biotin [cytosol] + H+ [cytosol] + phosphate [cytosol] | several | - | - | -
CA2abc: calcium transport via ABC system | ATP [cytosol] + calcium(2+) [extracellular space] + H2O [cytosol] => ADP [cytosol] + calcium(2+) [cytosol] + H+ [cytosol] + phosphate [cytosol] | several | 3.6.3, 3.6.3.8 | - | -
CD2abc1: cadmium transport out via ABC system | ATP [cytosol] + Cadmium [cytosol] + H2O [cytosol] => ADP [cytosol] + Cadmium [extracellular space] + H+ [cytosol] + phosphate [cytosol] | several | 3.6.3.3, 3.6.3.46 | (762983.3.peg.1039 and 762983.3.peg.1221) or (762983.3.peg.689 and 762983.3.peg.690) | -
CGLYabc: L-cysteinylglycine transport via ABC system | ATP [cytosol] + L-cysteinylglycine [extracellular space] + H2O [cytosol] => ADP [cytosol] + L-cysteinylglycine [cytosol] + H+ [cytosol] + phosphate [cytosol] | several | - | 762983.3.peg.50 and 762983.3.peg.53 and 762983.3.peg.54 | -
CO2t: CO2 Transporter via Diffusion | CO2 [extracellular space] <=> CO2 [cytosol] | several | - | - | -
COBALTt5: cobalt transport in/out via permease (no H+) | Co2+ [cytosol] <=> Co2+ [extracellular space] | several | - | 762983.3.peg.1767 | -
CSNt6: cytosine transport inout via proton symporter | cytosine [extracellular space] + H+ [extracellular space] <=> cytosine [cytosol] + H+ [cytosol] | several | - | 762983.3.peg.143 | -
CYSt2r: L-cysteine reversible transport via proton symport | L-cysteine [extracellular space] + H+ [extracellular space] <=> L-cysteine [cytosol] + H+ [cytosol] | several | - | - | -
CYTDt2r: Cytidine Transport in via Proton Symport, Reversible | Cytidine [extracellular space] + H+ [extracellular space] <=> Cytidine [cytosol] + H+ [cytosol] | several | - | 762983.3.peg.871 | -
DADNt2r: deoxyadenosine transport in via proton symport reversible | 2-deoxyadenosine [extracellular space] + H+ [extracellular space] <=> 2-deoxyadenosine [cytosol] + H+ [cytosol] | several | - | 762983.3.peg.871 | -
DCYTt2r: deoxycytidine transport in via proton symport reversible | Deoxycytidine [extracellular space] + H+ [extracellular space] <=> Deoxycytidine [cytosol] + H+ [cytosol] | several | - | 762983.3.peg.871 | -
DDCAt: Fatty acid (dodecanoate) transport via facilitated irreversible diffusion | laurate [extracellular space] <=> laurate [cytosol] | several | - | - | -
DGSNt2: deoxyguanosine transport in via proton symport | Deoxyguanosine [extracellular space] + H+ [extracellular space] => Deoxyguanosine [cytosol] + H+ [cytosol] | several | - | 762983.3.peg.871 | -
DINSt2: deoxyinosine transport in via proton symport | Deoxyinosine [extracellular space] + H+ [extracellular space] => Deoxyinosine [cytosol] + H+ [cytosol] | several | - | 762983.3.peg.871 | -
DRIBabc: Deoxyribose transport via ABC system | ATP [cytosol] + 2-deoxy-D-ribose [extracellular space] + H2O [cytosol] => ADP [cytosol] + 2-deoxy-D-ribose [cytosol] + H+ [cytosol] + phosphate [cytosol] | several | - | (762983.3.peg.1450 and 762983.3.peg.1452 and 762983.3.peg.6 and 762983.3.peg.8) or (762983.3.peg.2008 and 762983.3.peg.8) | -
DURIt2: deoxyuridine transport in via proton symport | Deoxyuridine [extracellular space] + H+ [extracellular space] => Deoxyuridine [cytosol] + H+ [cytosol] | several | - | 762983.3.peg.871 | -
D_LACt2: D-Lactate Transport via Proton Symport | H+ [extracellular space] + (R)-lactate [extracellular space] <=> H+ [cytosol] + (R)-lactate [cytosol] | several | - | - | -
FE2abc: iron (II) transport via ABC system | ATP [cytosol] + Fe2+ [extracellular space] + H2O [cytosol] => ADP [cytosol] + Fe2+ [cytosol] + H+ [cytosol] + phosphate [cytosol] | several | - | 762983.3.peg.139 or 762983.3.peg.315 | -
FE3abc: iron (III) transport via ABC system | ATP [cytosol] + Fe3+ [extracellular space] + H2O [cytosol] => ADP [cytosol] + Fe3+ [cytosol] + H+ [cytosol] + phosphate [cytosol] | several | 3.6.3.30 | - | -
FORt2r: formate transport in via proton symport | Formate [extracellular space] + H+ [extracellular space] <=> Formate [cytosol] + H+ [cytosol] | several | - | - | -
FRUpts: D-fructose transport via PEP:Pyr PTS | D-Fructose [extracellular space] + Phosphoenolpyruvate [cytosol] => D-Fructose 1-phosphate [cytosol] + pyruvate [cytosol] | several | - | 762983.3.peg.1266 and 762983.3.peg.216 | -
FUMt2r: fumarate reversible transport via symport | Fumarate [extracellular space] + H+ [extracellular space] <=> Fumarate [cytosol] + H+ [cytosol] | several | - | (762983.3.peg.104 and 762983.3.peg.1567 and 762983.3.peg.1781 and 762983.3.peg.1856 and 762983.3.peg.287 and 762983.3.peg.507 and 762983.3.peg.620) or (762983.3.peg.1621 and 762983.3.peg.1718) or (762983.3.peg.1636 and 762983.3.peg.840) or 762983.3.peg.1877 or 762983.3.peg.497 or 762983.3.peg.938 | -
GALabc: D-galactose transport via ABC system | ATP [cytosol] + D-Galactose [extracellular space] + H2O [cytosol] => ADP [cytosol] + D-Galactose [cytosol] + H+ [cytosol] + phosphate [cytosol] | several | 3.6.3.17 | 762983.3.peg.1451 and 762983.3.peg.2013 | -
GLCabc: D-glucose transport via ABC system | ATP [cytosol] + D-glucose [extracellular space] + H2O [cytosol] => ADP [cytosol] + D-glucose [cytosol] + H+ [cytosol] + phosphate [cytosol] | several | 3.6.3.17 | - | -
GLNabc: L-glutamine transport via ABC system | ATP [cytosol] + L-glutamine [extracellular space] + H2O [cytosol] => ADP [cytosol] + L-glutamine [cytosol] + H+ [cytosol] + phosphate [cytosol] | several | 3.6.3.21 | (762983.3.peg.1149 and 762983.3.peg.48) or (762983.3.peg.1408 and 762983.3.peg.48 and 762983.3.peg.74) or (762983.3.peg.1419 and 762983.3.peg.48) or 762983.3.peg.48 | -
GLUt2r: L-glutamate transport via proton symport, reversible | L-glutamate(1-) [extracellular space] + H+ [extracellular space] <=> L-glutamate(1-) [cytosol] + H+ [cytosol] | several | - | 762983.3.peg.718 | -
GLYASNabc: Glycyl-L-asparagine transport via ABC system | ATP [cytosol] + Glycyl-L-asparagine [extracellular space] + H2O [cytosol] => ADP [cytosol] + Glycyl-L-asparagine [cytosol] + H+ [cytosol] + phosphate [cytosol] | several | - | 762983.3.peg.50 and 762983.3.peg.53 and 762983.3.peg.54 | -
GLYASPabc: Glycyl-L-aspartate transport via ABC system | ATP [cytosol] + Glycyl-L-aspartate [extracellular space] + H2O [cytosol] => ADP [cytosol] + Glycyl-L-aspartate [cytosol] + H+ [cytosol] + phosphate [cytosol] | several | - | 762983.3.peg.50 and 762983.3.peg.53 and 762983.3.peg.54 | -
GLYBabc: Glycine betaine transport via ABC system | ATP [cytosol] + glycine betaine [extracellular space] + H2O [cytosol] => ADP [cytosol] + glycine betaine [cytosol] + H+ [cytosol] + phosphate [cytosol] | several | - | 762983.3.peg.1747 | -
GLYC3Pabc: sn-Glycerol 3-phosphate transport via ABC system | ATP [cytosol] + Glycerol 3-phosphate [extracellular space] + H2O [cytosol] => ADP [cytosol] + Glycerol 3-phosphate [cytosol] + H+ [cytosol] + phosphate [cytosol] | several | 3.6.3.20 | 762983.3.peg.226 | -
GLYCYSabc: Gly-Cys ABC transporter | ATP [cytosol] + Gly-Cys [extracellular space] + H2O [cytosol] => ADP [cytosol] + Gly-Cys [cytosol] + H+ [cytosol] + phosphate [cytosol] | several | - | 762983.3.peg.50 and 762983.3.peg.53 and 762983.3.peg.54 | -
GLYGLNabc: Glycyl-L-glutamine transport via ABC system | ATP [cytosol] + Glycyl-L-glutamine [extracellular space] + H2O [cytosol] => ADP [cytosol] + Glycyl-L-glutamine [cytosol] + H+ [cytosol] + phosphate [cytosol] | several | - | 762983.3.peg.50 and 762983.3.peg.53 and 762983.3.peg.54 | -
GLYGLUabc: Glycyl-L-glutamate transport via ABC system | ATP [cytosol] + Glycyl-L-glutamate [extracellular space] + H2O [cytosol] => ADP [cytosol] + Glycyl-L-glutamate [cytosol] + H+ [cytosol] + phosphate [cytosol] | several | - | 762983.3.peg.50 and 762983.3.peg.53 and 762983.3.peg.54 | -
GLYLEUPEPT1tc: Transport of Glycylleucine by the Apical Pept1 Amino Acid Transporters | Glycylleucine [extracellular space] + H+ [extracellular space] => Glycylleucine [cytosol] + H+ [cytosol] | several | - | 762983.3.peg.50 and 762983.3.peg.53 and 762983.3.peg.54 | -
GLYMETabc: Glycyl-L-methionine transport via ABC system | ATP [cytosol] + Glycyl-L-methionine [extracellular space] + H2O [cytosol] => ADP [cytosol] + Glycyl-L-methionine [cytosol] + H+ [cytosol] + phosphate [cytosol] | several | - | 762983.3.peg.50 and 762983.3.peg.53 and 762983.3.peg.54 | -
GLYPHEabc: Glycyl-L-phenylalanine transport via ABC system | ATP [cytosol] + Glycylphenylalanine [extracellular space] + H2O [cytosol] => ADP [cytosol] + Glycylphenylalanine [cytosol] + H+ [cytosol] + phosphate [cytosol] | several | - | 762983.3.peg.50 and 762983.3.peg.53 and 762983.3.peg.54 | -
GLYPROabc: Glycyl-L-proline transport via ABC system | ATP [cytosol] + Glycylproline [extracellular space] + H2O [cytosol] => ADP [cytosol] + Glycylproline [cytosol] + H+ [cytosol] + phosphate [cytosol] | several | - | 762983.3.peg.50 and 762983.3.peg.53 and 762983.3.peg.54 | -
GLYTYRabc: Glycyl-L-tyrosine transport via ABC system | ATP [cytosol] + Glycyl-L-tyrosine [extracellular space] + H2O [cytosol] => ADP [cytosol] + Glycyl-L-tyrosine [cytosol] + H+ [cytosol] + phosphate [cytosol] | several | - | 762983.3.peg.50 and 762983.3.peg.53 and 762983.3.peg.54 | -
GLYt4r: glycine reversible transport via sodium symport | Glycine [extracellular space] + Sodium [extracellular space] <=> Glycine [cytosol] + Sodium [cytosol] | several | - | 762983.3.peg.1406 | -
GSNt2r: Guanosine Transport in via Proton Symport Reversible | Guanosine [extracellular space] + H+ [extracellular space] <=> Guanosine [cytosol] + H+ [cytosol] | several | - | 762983.3.peg.871 | -
H2Ot: H2O Transport via Diffusion | H2O [extracellular space] <=> H2O [cytosol] | several | - | - | -
H2td: hydrogen transport | Hydrogen [cytosol] <=> Hydrogen [extracellular space] | several | - | - | -
HG2abc: Mercury (Hg+2) ABC transporter | ATP [cytosol] + H2O [cytosol] + Hg2+ [cytosol] => ADP [cytosol] + H+ [cytosol] + Hg2+ [extracellular space] + phosphate [cytosol] | several | - | (762983.3.peg.1039 and 762983.3.peg.1221) or (762983.3.peg.689 and 762983.3.peg.690) | -
HISt2r: L-histidine reversible transport via proton symport | H+ [extracellular space] + L-histidine [extracellular space] <=> H+ [cytosol] + L-histidine [cytosol] | several | - | - | -
HYXNti: Hypoxanthine transport irreversible | Hypoxanthine [extracellular space] => Hypoxanthine [cytosol] | several | - | 762983.3.peg.715 | -
ILEt2r: L-isoleucine reversible transport via proton symport | H+ [extracellular space] + L-isoleucine [extracellular space] <=> H+ [cytosol] + L-isoleucine [cytosol] | several | - | 762983.3.peg.730 or 762983.3.peg.79 | -
INSt2: Inosine Transport in via Proton Symport, Reversible | H+ [extracellular space] + Inosine [extracellular space] <=> H+ [cytosol] + Inosine [cytosol] | several | - | 762983.3.peg.871 | -
LEUt2r: L-leucine reversible transport via proton symport | H+ [extracellular space] + L-leucine [extracellular space] <=> H+ [cytosol] + L-leucine [cytosol] | several | - | 762983.3.peg.730 or 762983.3.peg.79 | -
LYSt2r: L-lysine reversible transport via proton symport | H+ [extracellular space] + L-lysinium(1+) [extracellular space] <=> H+ [cytosol] + L-lysinium(1+) [cytosol] | several | - | - | -
MALTHXabc: maltohexaose transport via ABC system | ATP [cytosol] + H2O [cytosol] + Maltohexaose [extracellular space] => ADP [cytosol] + H+ [cytosol] + Maltohexaose [cytosol] + phosphate [cytosol] | several | - | 762983.3.peg.227 | -
MALTTRabc: Maltotriose transport via ABC system | ATP [cytosol] + H2O [cytosol] + maltotriose [extracellular space] => ADP [cytosol] + H+ [cytosol] + maltotriose [cytosol] + phosphate [cytosol] | several | 3.6.3 | 762983.3.peg.227 | -
MALTabc: maltose transport via ABC system | ATP [cytosol] + H2O [cytosol] + Maltose [extracellular space] => ADP [cytosol] + H+ [cytosol] + Maltose [cytosol] + phosphate [cytosol] | several | 3.6.3.19 | 762983.3.peg.227 | -
METALAabc: L-methionyl-L-alanine transport via ABC system | ATP [cytosol] + H2O [cytosol] + L-methionyl-L-alanine [extracellular space] => ADP [cytosol] + H+ [cytosol] + L-methionyl-L-alanine [cytosol] + phosphate [cytosol] | several | - | 762983.3.peg.50 and 762983.3.peg.53 and 762983.3.peg.54 | -
METDabc: D-methionine transport via ABC system | ATP [cytosol] + H2O [cytosol] + D-Methionine [extracellular space] => ADP [cytosol] + H+ [cytosol] + D-Methionine [cytosol] + phosphate [cytosol] | several | - | 762983.3.peg.1769 and 762983.3.peg.1771 and 762983.3.peg.1923 and 762983.3.peg.1924 | -
METSOX1abc: L-methionine S-oxide transport via ABC system | ATP [cytosol] + H2O [cytosol] + L-Methionine Sulfoxide [extracellular space] => ADP [cytosol] + H+ [cytosol] + L-Methionine Sulfoxide [cytosol] + phosphate [cytosol] | several | - | 762983.3.peg.1769 and 762983.3.peg.1771 and 762983.3.peg.1923 and 762983.3.peg.1924 | -
METSOX2abc: L-methionine R-oxide transport via ABC system | ATP [cytosol] + H2O [cytosol] + L-methionine-R-sulfoxide [extracellular space] => ADP [cytosol] + H+ [cytosol] + L-methionine-R-sulfoxide [cytosol] + phosphate [cytosol] | several | - | 762983.3.peg.1769 and 762983.3.peg.1771 and 762983.3.peg.1923 and 762983.3.peg.1924 | -
METabc: L-methionine transport via ABC system | ATP [cytosol] + H2O [cytosol] + L-methionine [extracellular space] => ADP [cytosol] + H+ [cytosol] + L-methionine [cytosol] + phosphate [cytosol] | several | - | 762983.3.peg.1769 and 762983.3.peg.1771 and 762983.3.peg.1923 and 762983.3.peg.1924 | -
MNabc: manganese transport via ABC system | ATP [cytosol] + H2O [cytosol] + Mn2+ [extracellular space] => ADP [cytosol] + H+ [cytosol] + Mn2+ [cytosol] + phosphate [cytosol] | several | 3.6.3.35 | - | -
NACUP: Uptake of Nicotinic Acid | Nicotinate [extracellular space] => Nicotinate [cytosol] | several | - | - | -
NAt3_1: Sodium Proton Antiporter (H:Na Is 1:1) | H+ [extracellular space] + Sodium [cytosol] <=> H+ [cytosol] + Sodium [extracellular space] | several | - | 762983.3.peg.1491 or 762983.3.peg.1491 or 762983.3.peg.1600 or 762983.3.peg.1600 or 762983.3.peg.1793 | -
NH4tb: Transport of Ammonium ion | Ammonium [extracellular space] <=> Ammonium [cytosol] | several | - | 762983.3.peg.1085 | -
O2t: O2 Transport (Diffusion) | O2 [extracellular space] <=> O2 [cytosol] | several | - | - | -
PBt: Lead (Pb+2) ABC transporter | ATP [cytosol] + H2O [cytosol] + Lead [cytosol] => ADP [cytosol] + H+ [cytosol] + Lead [extracellular space] + phosphate [cytosol] | several | - | (762983.3.peg.1039 and 762983.3.peg.1221) or (762983.3.peg.689 and 762983.3.peg.690) | -
PHEt2r: L-phenylalanine reversible transport via proton symport | H+ [extracellular space] + L-phenylalanine [extracellular space] <=> H+ [cytosol] + L-phenylalanine [cytosol] | several | - | - | -
PIabc: phosphate transport via ABC system | ATP [cytosol] + H2O [cytosol] + phosphate [extracellular space] => ADP [cytosol] + H+ [cytosol] + 2 phosphate [cytosol] | several | 3.6.3.27 | 762983.3.peg.307 and 762983.3.peg.308 and 762983.3.peg.309 and 762983.3.peg.310 | -
PIt6b: Transport of Orthophosphate | H+ [extracellular space] + phosphate [extracellular space] <=> H+ [cytosol] + phosphate [cytosol] | several | - | (762983.3.peg.1765 and 762983.3.peg.1766) or 762983.3.peg.944 | -
PIt7ir | 3 Sodium [extracellular space] + phosphate [extracellular space] => 3 Sodium [cytosol] + phosphate [cytosol] | several | - | 762983.3.peg.870 | -
PNTOt4: Pantothenate sodium symporter | Sodium [extracellular space] + (R)-Pantothenate [extracellular space] => Sodium [cytosol] + (R)-Pantothenate [cytosol] | several | - | 762983.3.peg.1794 | -
PPIt2e: Diphosphate export via proton symport | H+ [cytosol] + Diphosphate [cytosol] => H+ [extracellular space] + Diphosphate [extracellular space] | several | - | (762983.3.peg.1765 and 762983.3.peg.1766) or 762983.3.peg.944 | -
PROabc: L-proline transport via ABC system | ATP [cytosol] + H2O [cytosol] + L-proline [extracellular space] => ADP [cytosol] + H+ [cytosol] + phosphate [cytosol] + L-proline [cytosol] | several | - | 762983.3.peg.1747 | -
PROt4r: proline transporter | Sodium [extracellular space] + L-proline [extracellular space] <=> Sodium [cytosol] + L-proline [cytosol] | several | - | 762983.3.peg.1816 | -
PTRCabc: Putrescine-ABC transport | ATP [cytosol] + H2O [cytosol] + Putrescine [extracellular space] => ADP [cytosol] + H+ [cytosol] + phosphate [cytosol] + Putrescine [cytosol] | several | 3.6.3.31 | 762983.3.peg.1601 and 762983.3.peg.1602 and 762983.3.peg.1603 | -
SALCpts: salicin transport via PEP:Pyr PTS | Phosphoenolpyruvate [cytosol] + Salicin [extracellular space] => pyruvate [cytosol] + Salicin 6-phosphate [cytosol] | several | - | 762983.3.peg.2015 and 762983.3.peg.216 | -
SERt2r: L-serine reversible transport via proton symport | H+ [extracellular space] + L-serine [extracellular space] <=> H+ [cytosol] + L-serine [cytosol] | several | - | - | -
SPMDabc: spermidine transport via ABC system | ATP [cytosol] + H2O [cytosol] + Spermidine [extracellular space] => ADP [cytosol] + H+ [cytosol] + phosphate [cytosol] + Spermidine [cytosol] | several | 3.6.3.31 | 762983.3.peg.1601 and 762983.3.peg.1602 and 762983.3.peg.1603 | -
SUCCt2r: succinate transport via proton symport | H+ [extracellular space] + Succinate [extracellular space] <=> H+ [cytosol] + Succinate [cytosol] | several | - | - | -
THMDt2r: Thymidine Transport in via Proton Symport Reversible | H+ [extracellular space] + Thymidine [extracellular space] <=> H+ [cytosol] + Thymidine [cytosol] | several | - | 762983.3.peg.871 | -
THMt3: Thiamine Transport in via Proton Antiport | H+ [cytosol] + Thiamin [extracellular space] <=> H+ [extracellular space] + Thiamin [cytosol] | several | - | 762983.3.peg.143 | -
THRt2r: L-threonine reversible transport via proton symport | H+ [extracellular space] + L-threonine [extracellular space] <=> H+ [cytosol] + L-threonine [cytosol] | several | - | - | -
TYRt2r: L-tyrosine reversible transport via proton symport | H+ [extracellular space] + L-tyrosine [extracellular space] <=> H+ [cytosol] + L-tyrosine [cytosol] | several | - | - | -
URAt2: uracil transport in via proton symport | H+ [extracellular space] + uracil [extracellular space] => H+ [cytosol] + uracil [cytosol] | several | - | 762983.3.peg.143 | -
UREAt: Urea Transport via Facilitate Diffusion | Urea [extracellular space] <=> Urea [cytosol] | several | - | - | -
URIt2r: Uridine Transport in via Proton Symport Reversible | H+ [extracellular space] + Uridine [extracellular space] <=> H+ [cytosol] + Uridine [cytosol] | several | - | 762983.3.peg.871 | -
VALt2r: L-valine reversible transport via proton symport | H+ [extracellular space] + L-valine [extracellular space] <=> H+ [cytosol] + L-valine [cytosol] | several | - | 762983.3.peg.730 or 762983.3.peg.79 | -
XYLabc: D-xylose transport via ABC system | ATP [cytosol] + H2O [cytosol] + aldehydo-D-xylose [extracellular space] => ADP [cytosol] + H+ [cytosol] + phosphate [cytosol] + aldehydo-D-xylose [cytosol] | several | - | 762983.3.peg.2010 | -
XYLt: D-Xylose Reversible Transport | aldehydo-D-xylose [extracellular space] <=> aldehydo-D-xylose [cytosol] | several | - | 762983.3.peg.1477 | -
ZNabc: zinc transport via ABC system | ATP [cytosol] + H2O [cytosol] + Zinc [extracellular space] => ADP [cytosol] + H+ [cytosol] + phosphate [cytosol] + Zinc [cytosol] | several | 3.6.3.5 | - | -
r1144: Major Facilitator (Mfs) Tcdb:2.A.18.6.3 | L-glutamate(1-) [extracellular space] + Sodium [extracellular space] => L-glutamate(1-) [cytosol] + Sodium [cytosol] | several | - | 762983.3.peg.718 or 762983.3.peg.729 | -
r2137: Major Facilitator(MFS) TCDB:2.A.1.14.6 | Chloride [extracellular space] <=> Chloride [cytosol] | several | - | - | -
Cuabc: Copper transport via ABC system | ATP [cytosol] + Cu2+ [extracellular space] + H2O [cytosol] => ADP [cytosol] + Cu2+ [cytosol] + H+ [cytosol] + phosphate [cytosol] | several | 3.6.3.4 | (762983.3.peg.1039 and 762983.3.peg.1221) or (762983.3.peg.689 and 762983.3.peg.690) | -
Cut1: Copper export via ATPase | ATP [cytosol] + Cu2+ [cytosol] + H2O [cytosol] => ADP [cytosol] + Cu2+ [extracellular space] + H+ [cytosol] + phosphate [cytosol] | several | 3.6.3, 3.6.3.4 | (762983.3.peg.1039 and 762983.3.peg.1221) or (762983.3.peg.689 and 762983.3.peg.690) | -
Kt1r: potassium transport via uniport reversible (facilitated diffusion) | potassium [extracellular space] <=> potassium [cytosol] | several | - | 762983.3.peg.40 | -
Kt3: potassium proton antiporter irreversible | H+ [extracellular space] + potassium [cytosol] => H+ [cytosol] + potassium [extracellular space] | several | - | 762983.3.peg.90 and 762983.3.peg.91 | -
MG2abc: magnesium transport via ABC system | ATP [cytosol] + H2O [cytosol] + magnesium [extracellular space] => ADP [cytosol] + H+ [cytosol] + magnesium [cytosol] + phosphate [cytosol] | several | 3.6.3.2 | - | -
MGt5: magnesium transport in/out via permease (no H+) | magnesium [cytosol] <=> magnesium [extracellular space] | several | - | 762983.3.peg.1767 | -
RIBABCte: D-ribose transport out via ABC system | ATP [cytosol] + H2O [cytosol] + D-ribose [cytosol] => ADP [cytosol] + H+ [cytosol] + phosphate [cytosol] + D-ribose [extracellular space] | several | - | (762983.3.peg.1450 and 762983.3.peg.1452 and 762983.3.peg.6 and 762983.3.peg.8) or (762983.3.peg.2008 and 762983.3.peg.8) | -
RIBabc: D-ribose transport via ABC system | ATP [cytosol] + H2O [cytosol] + D-ribose [extracellular space] => ADP [cytosol] + H+ [cytosol] + phosphate [cytosol] + D-ribose [cytosol] | several | 3.6.3.17 | (762983.3.peg.1450 and 762983.3.peg.1452 and 762983.3.peg.6 and 762983.3.peg.8) or (762983.3.peg.2008 and 762983.3.peg.8) | -
SO4t2: sulfate transport in via proton symport | H+ [extracellular space] + sulfate [extracellular space] <=> H+ [cytosol] + sulfate [cytosol] | several | - | 762983.3.peg.1172 | -
r1162: Active Transport | ATP [cytosol] + H2O [cytosol] + sulfate [cytosol] => ADP [cytosol] + H+ [cytosol] + phosphate [cytosol] + sulfate [extracellular space] | several | - | 762983.3.peg.901 | -